Biotin metabolism in Lactobacillus plantarum 16
Subsystem of AGORA2 Lactobacillus plantarum 16, a genome-scale metabolic model of Lactobacillus plantarum 16, version 2.01. It holds 4 reactions and 9 genes.
Reactions are grouped by the subsystem they have in other AGORA2 strains.

reaction | equation | compartment | EC | gene rule | PMID
BAAH: Biotin-amide amidohydrolase | Biotin amide + H2O <=> Biotin + Ammonium | cytoplasm | - | LP16_RS11340 or LP16_RS07470 | -
BACCLi: biotin-[acetyl-CoA-carboxylase] ligase, irreversible | Biotinyl-5-AMP + Diphosphate => ATP + Biotin + H+ | cytoplasm | 6.2.1.11, 6.3.4.9, 6.3.4.10, 6.3.4.11, 6.3.4.15 | LP16_RS01460 | -
BTNCLi: biotin-carboxyl-carrier-protein:carbon-dioxide ligase (ADP-forming) | Holocarboxylase (biotin covalent bound to Lys residue of apoC) + ATP + Bicarbonate => ADP + Carboxybiotin-carboxyl-carrier protein + H+ + phosphate | cytoplasm | - | (LP16_RS01460 and (LP16_RS01560 or LP16_RS02525 or LP16_RS06475) and (LP16_RS02530 or LP16_RS06485) and LP16_RS01460) or WP_015380738.1 | -
BTND1: Biotinidase (Biotin) | Biocytin + H2O => Biotin + L-lysine | cytoplasm | 3.5.1.12 | LP16_RS11340 or LP16_RS07470 | -

Genes: LP16_RS11340, LP16_RS07470, LP16_RS01460, LP16_RS01560, LP16_RS02525, LP16_RS06475, LP16_RS02530, LP16_RS06485, WP_015380738.1